Pathway: Sulfur cycle - Streptomyces caniscabiei
KEGG pathway scae01320
Organism: Streptomyces caniscabiei (Prokaryotes > Bacteria > Actinomycetota > Streptomyces)
Projected from a reference pathway through KEGG orthologs, so not all of it need apply to this organism.
Class: Pathway map

Assimilatory sulfate reduction, sulfate => H2S (module M00176, complete in this genome):
1) Sulfate => Adenylyl sulfate. ATP + Sulfate <=> Diphosphate + Adenylyl sulfate (R00529, EC 2.7.7.4). Catalysed by sulfate adenylyltransferase subunit 1: IHE65_09745; sulfate adenylyltransferase subunit 2: cysD (IHE65_09740).
2) Adenylyl sulfate => 3'-Phosphoadenylyl sulfate. ATP + Adenylyl sulfate <=> ADP + 3'-Phosphoadenylyl sulfate (R00509, EC 2.7.1.25). Catalysed by adenylylsulfate kinase: cysC (IHE65_09735), cysC (IHE65_10680).
3) 3'-Phosphoadenylyl sulfate => Sulfite. Thioredoxin + 3'-Phosphoadenylyl sulfate <=> Thioredoxin disulfide + Sulfite + Adenosine 3',5'-bisphosphate (R02021, EC 1.8.4.8). Catalysed by phosphoadenosine phosphosulfate reductase: IHE65_09730.
4) Sulfite => Hydrogen sulfide. Hydrogen sulfide + 3 NADP+ + 3 H2O <=> Sulfite + 3 NADPH + 3 H+ (R00858, EC 1.8.1.2). Catalysed by sulfite reductase (NADPH) flavoprotein alpha-component: IHE65_10775, IHE65_21250. Alternatively: Hydrogen sulfide + 6 Oxidized ferredoxin + 3 H2O <=> Sulfite + 6 Reduced ferredoxin + 6 H+ (R00859, EC 1.8.7.1). Catalysed by sulfite reductase (ferredoxin): IHE65_09720.

Further reactions:
- Hydrogen sulfide => L-Cysteine. O-Acetyl-L-serine + Hydrogen sulfide <=> L-Cysteine + Acetate (R00897, EC 2.5.1.47). Catalysed by cysteine synthase: IHE65_41430.

Other genes on the map:
- IHE65_17005: DoxX family protein [K16937; EC 1.8.5.2]
- IHE65_25390: DoxX family protein [K16937; EC 1.8.5.2]

Modules complete in this genome:
- Assimilatory sulfate reduction, sulfate => H2S (M00176)
